One subsystem of Achromobacter xylosoxidans EHD_G1410 (cristalzucsd/Achromobacter_xylosoxidans), a genome-scale metabolic model of Achromobacter xylosoxidans: 42 reactions and 35 genes.
The model file names no subsystems; reactions are grouped by the subsystem or pathway that their identifiers have in BiGG, VMH, KEGG or MetaCyc, so a group may be only a fragment of its pathway.

reaction | equation | compartment | EC | gene rule | PMID
3-deoxy -D-manno-octulosonic -acid 8-phosphate synthase | Phosphoenolpyruvate + H2O + D-Arabinose 5-phosphate => Phosphate + 3-Deoxy-D-manno-octulosonate 8-phosphate | cytoplasm | 2.5.1.55 | fig|222.366.peg.834 | -
3-deoxy-manno-octulosonate-8-phosphatase | H2O + 3-Deoxy-D-manno-octulosonate 8-phosphate => Phosphate + 3-Deoxy-D-manno-2-octulosonate | cytoplasm | 3.1.3.45 | fig|222.366.peg.4045 | -
3-deoxy-manno-octulosonate cytidylyltransferase | CTP + 3-Deoxy-D-manno-2-octulosonate => Diphosphate + CMP-3-deoxy-D-manno-octulosonate | cytoplasm | 2.7.7.38 | fig|222.366.peg.929 | -
3-deoxy-D-manno-octulosonic acid transferase | CMP-3-deoxy-D-manno-octulosonate + 2,3,2'3'-Tetrakis(beta-hydroxymyristoyl)-D-glucosaminyl-1,6-beta-D-glucosamine 1,4'-bisphosphate => H+ + CMP + KDO-lipid IV(A) | cytoplasm | 2.4.99.12 | fig|222.366.peg.1291 | -
3-deoxy-D-manno-octulosonic acid transferase | CMP-3-deoxy-D-manno-octulosonate + KDO-lipid IV(A) => H+ + CMP + KDO(2)-lipid IV(A) | cytoplasm | 2.4.99.13 | fig|222.366.peg.1291 | -
Endotoxin Synthesis (lauroyl transferase) | Dodecanoyl-ACP (n-C12:0ACP) + KDO(2)-lipid IV(A) => KDO(2)-lipid IV(A) with laurate + Acyl carrier protein | cytoplasm | 2.3.1.241 | fig|222.366.peg.4506 or fig|222.366.peg.4506 | -
UDP-N-acetylglucosamine acyltransferase | UDP-N-acetyl-D-glucosamine + (R)-3-Hydroxytetradecanoyl-[acyl-carrier protein] <=> UDP-3-O-(3-hydroxytetradecanoyl)-N-acetylglucosamine + Acyl carrier protein | cytoplasm | 2.3.1.129 | fig|222.366.peg.4540 | -
UDP-3-O-acetylglucosamine deacetylase | UDP-3-O-(3-hydroxytetradecanoyl)-N-acetylglucosamine + H2O => Acetate + UDP-3-O-(3-hydroxytetradecanoyl)-D-glucosamine | cytoplasm | 3.5.1.108 | fig|222.366.peg.3518 | -
UDP-3-O-(3-hydroxymyristoyl)glucosamine acyltransferase | UDP-3-O-(3-hydroxytetradecanoyl)-D-glucosamine + (R)-3-Hydroxytetradecanoyl-[acyl-carrier protein] => H+ + UDP-2,3-bis(3-hydroxytetradecanoyl)glucosamine + Acyl carrier protein | cytoplasm | 2.3.1.191 | fig|222.366.peg.4542 | -
UDP-sugar hydrolase | UDP-2,3-bis(3-hydroxytetradecanoyl)glucosamine + H2O => 2 H+ + UMP + 2,3-Bis(3-hydroxytetradecanoyl)-beta-D-glucosaminyl 1-phosphate | cytoplasm | 3.6.1.54 | fig|222.366.peg.1554 | -
Lipid A disaccaride synthase | 2,3-Bis(3-hydroxytetradecanoyl)-beta-D-glucosaminyl 1-phosphate + UDP-2,3-bis(3-hydroxytetradecanoyl)glucosamine => H+ + Lipid A Disaccharide + UDP | cytoplasm | 2.4.1.182 | fig|222.366.peg.4539 | -
Tetraacyldisaccharide 4'kinase | ATP + Lipid A Disaccharide => H+ + ADP + 2,3,2'3'-Tetrakis(beta-hydroxymyristoyl)-D-glucosaminyl-1,6-beta-D-glucosamine 1,4'-bisphosphate | cytoplasm | 2.7.1.130 | fig|222.366.peg.926 | -
Endotoxin Synthesis (myristoyl transferase) | KDO(2)-lipid IV(A) with laurate + Myristoyl-ACP (n-C14:0ACP) => KDO(2)-lipid (A) + Acyl carrier protein | cytoplasm | 2.3.1.243 | fig|222.366.peg.4507 | -
Lipid A transport via ABC system (periplasm) | KDO(2)-lipid (A) [cytoplasm] + ATP [cytoplasm] + H2O [cytoplasm] => H+ [cytoplasm] + ADP [cytoplasm] + Phosphate [cytoplasm] + KDO(2)-lipid (A) [periplasm] | several | - | fig|222.366.peg.5313 | -
Lipid A transport via ABC system (periplasm to extracellular) | KDO(2)-lipid (A) [periplasm] + ATP [cytoplasm] + H2O [cytoplasm] => H+ [cytoplasm] + ADP [cytoplasm] + Phosphate [cytoplasm] + KDO(2)-lipid (A) [extracellular] | several | - | (fig|222.366.peg.3306 or fig|222.366.peg.3306) and fig|222.366.peg.4048 and fig|222.366.peg.4047 and fig|222.366.peg.3792 and fig|222.366.peg.2566 and fig|222.366.peg.4046 and fig|222.366.peg.3578 | -
Lipid A:hexadecanoate transferase (n-C16:0) (extracellular membrane) | H+ + KDO(2)-lipid (A) + Hexadecanoate (n-C16:0) => Hepta-acylated KDO(2)-lipid (A) + H2O | extracellular | - | fig|222.366.peg.3530 | -
Heptosyltransferase I (LPS core synthesis) | ADP-L-glycero-D-manno-heptose + KDO(2)-lipid (A) => H+ + Heptosyl-kdo2-lipidA + ADP | cytoplasm | 2.4 | fig|222.366.peg.1290 | -
Heptosyltransferase II (LPS core synthesis) | ADP-L-glycero-D-manno-heptose + Heptosyl-kdo2-lipidA => H+ + ADP + Heptosyl-heptosyl-kdo2-lipidA | cytoplasm | 2 | fig|222.366.peg.3182 | -
Endotoxin Synthesis (palmitoleoyl ACP) | Cis-hexadec-9-enoyl-[acyl-carrier protein] (n-C16:1) + KDO(2)-lipid IV(A) => KDO(2)-lipid IV(A) with palmitoleoyl + Acyl carrier protein | cytoplasm | - | fig|222.366.peg.4507 | -
Endotoxin Synthesis (myristoyl transferase) | KDO(2)-lipid IV(A) with palmitoleoyl + Myristoyl-ACP (n-C14:0ACP) => Cold adapted KDO(2)-lipid (A) + Acyl carrier protein | cytoplasm | - | fig|222.366.peg.4507 | -
Lipid (cold) A transport via ABC system (periplasm) | ATP [cytoplasm] + H2O [cytoplasm] + Cold adapted KDO(2)-lipid (A) [cytoplasm] => H+ [cytoplasm] + Cold adapted KDO(2)-lipid (A) [periplasm] + ADP [cytoplasm] + Phosphate [cytoplasm] | several | - | fig|222.366.peg.5313 | -
Cold lipid A transport via ABC system (periplasm to extracellular) | Cold adapted KDO(2)-lipid (A) [periplasm] + ATP [cytoplasm] + H2O [cytoplasm] => H+ [cytoplasm] + ADP [cytoplasm] + Cold adapted KDO(2)-lipid (A) [extracellular] + Phosphate [cytoplasm] | several | - | fig|222.366.peg.4048 | -
Glucosyltransferase I (LPS core synthesis) | Inner core oligosaccharide lipid A (E coli) + UDPglucose => H+ + Glucosyl-inner core oligosaccharide lipid A + UDP | cytoplasm | - | fig|222.366.peg.5322 | -
Glucosyltransferase III (LPS core synthesis) | Glucosyl-galactosyl-glucosyl-inner core oligosaccharide lipid A + UDPglucose => H+ + Glucosyl-glucosyl-galactosyl-glucosyl-inner core oligosaccharide lipid A + UDP | cytoplasm | - | fig|222.366.peg.5320 | -
Heptosyltransferase IV (LPS core synthesis) | ADP-L-glycero-D-manno-heptose + Glucosyl-glucosyl-galactosyl-glucosyl-inner core oligosaccharide lipid A => H+ + ADP + Core oligosaccharide lipid A | cytoplasm | 2.4.1.56 | fig|222.366.peg.5208 | -
Core oligosaccharide lipid A transport via ABC system (periplasm) | ATP [cytoplasm] + H2O [cytoplasm] + Core oligosaccharide lipid A [cytoplasm] => H+ [cytoplasm] + ADP [cytoplasm] + Phosphate [cytoplasm] + Core oligosaccharide lipid A [periplasm] | several | - | fig|222.366.peg.5313 | -
Core oligosaccharide lipid A transport via ABC system (periplasm to extracellular) | ATP [cytoplasm] + Core oligosaccharide lipid A [periplasm] + H2O [cytoplasm] => H+ [cytoplasm] + ADP [cytoplasm] + Phosphate [cytoplasm] + Core oligosaccharide lipid A [extracellular] | several | - | (fig|222.366.peg.3306 or fig|222.366.peg.3306) and fig|222.366.peg.4048 and fig|222.366.peg.4047 and fig|222.366.peg.3792 and fig|222.366.peg.2566 and fig|222.366.peg.4046 and fig|222.366.peg.3578 | -
Core oligosaccharide lipid A:hexadecanoate transferase (n-C16:0) (extracellular membrane) | H+ + Core oligosaccharide lipid A + Hexadecanoate (n-C16:0) => Hepta-acylated core oligosaccharide lipid A (E. coli) + H2O | extracellular | - | fig|222.366.peg.3530 | -
Enterobacterial common antigen transferase (flippase, cytoplasm to periplasm) | Undecaprenyl-diphospho N-acetylglucosamine-N-acetylmannosaminuronate-N-acetamido-4,6-dideoxy-D-galactose [cytoplasm] => Undecaprenyl-diphospho N-acetylglucosamine-N-acetylmannosaminuronate-N-acetamido-4,6-dideoxy-D-galactose [periplasm] | several | - | fig|222.366.peg.4489 | -
Undecaprenyl phosphate-L-Ara4FN transferase | Uridine 5''-diphospho-{beta}-4-deoxy-4-formamido-L-arabinose + Undecaprenyl phosphate => Undecaprenyl phosphate-4-amino-4-formyl-L-arabinose + UDP | cytoplasm | - | fig|222.366.peg.2720 | -
KDO(2)-lipid IV A transport via ABC system (periplasm to extracellular) | ATP [cytoplasm] + KDO(2)-lipid IV(A) [periplasm] + H2O [cytoplasm] => H+ [cytoplasm] + ADP [cytoplasm] + Phosphate [cytoplasm] + KDO(2)-lipid IV(A) [extracellular] | several | - | fig|222.366.peg.4048 | -
Arabinose modified core oligosaccharide lipid A transport via ABC system (periplasm to extracellular) | ATP [cytoplasm] + 4-Amino-4-deoxy-L-arabinose modified core oligosaccharide lipid A [periplasm] + H2O [cytoplasm] => H+ [cytoplasm] + ADP [cytoplasm] + Phosphate [cytoplasm] + 4-Amino-4-deoxy-L-arabinose modified core oligosaccharide lipid A [extracellular] | several | - | fig|222.366.peg.4048 | -
Enterobacterial common antigen (x4) core oligosaccharide lipid A transport via ABC system (periplasm to extracellular) | ATP [cytoplasm] + (enterobacterial common antigen)x4 core oligosaccharide lipid A [periplasm] + H2O [cytoplasm] => H+ [cytoplasm] + ADP [cytoplasm] + Phosphate [cytoplasm] + (enterobacterial common antigen)x4 core oligosaccharide lipid A [extracellular] | several | - | fig|222.366.peg.1793 | -
Core oligosaccharide lipid A diphosphate transport via ABC system (periplasm to extracellular) | Core oligosaccharide lipid A diphosphate [periplasm] + ATP [cytoplasm] + H2O [cytoplasm] => H+ [cytoplasm] + ADP [cytoplasm] + Phosphate [cytoplasm] + Core oligosaccharide lipid A diphosphate [extracellular] | several | - | fig|222.366.peg.4048 | -
O16 antigen (x4) core oligosaccharide lipid A transport via ABC system (periplasm to extracellular) | ATP [cytoplasm] + H2O [cytoplasm] + (O16 antigen)x4 core oligosaccharide lipid A [periplasm] => H+ [cytoplasm] + (O16 antigen)x4 core oligosaccharide lipid A [extracellular] + ADP [cytoplasm] + Phosphate [cytoplasm] | several | - | (fig|222.366.peg.3306 or fig|222.366.peg.3306) and fig|222.366.peg.4048 and fig|222.366.peg.4047 and fig|222.366.peg.3792 and fig|222.366.peg.2566 and fig|222.366.peg.4046 and fig|222.366.peg.3578 | -
Phosphoethanolamine lipid A transport via ABC system (periplasm to extracellular) | ATP [cytoplasm] + Phosphoethanolamine KDO(2)-lipid (A) [periplasm] + H2O [cytoplasm] => H+ [cytoplasm] + ADP [cytoplasm] + Phosphate [cytoplasm] + Phosphoethanolamine KDO(2)-lipid (A) [extracellular] | several | - | fig|222.366.peg.1129 | -
Sedoheptulose 7-phosphate isomerase | Sedoheptulose 7-phosphate => D-Glycero-D-manno-heptose 7-phosphate | cytoplasm | 5.3.1.28 | fig|222.366.peg.4409 | -
D-glycero-D-manno-heptose 7-phosphate kinase | ATP + D-Glycero-D-manno-heptose 7-phosphate => H+ + ADP + D-Glycero-D-manno-heptose 1,7-bisphosphate | cytoplasm | - | fig|222.366.peg.1704 | -
D-glycero-D-manno-heptose 1,7-bisphosphate phosphatase | H2O + D-Glycero-D-manno-heptose 1,7-bisphosphate => Phosphate + D-Glycero-D-manno-heptose 1-phosphate | cytoplasm | - | fig|222.366.peg.3590 | -
D-glycero-D-manno-hepose 1-phosphate adenyltransferase | H+ + ATP + D-Glycero-D-manno-heptose 1-phosphate => Diphosphate + ADP-D-glycero-D-manno-heptose | cytoplasm | 2.7.7.70 | fig|222.366.peg.5520 or fig|222.366.peg.1704 | -
ADP-D-glycero-D-manno-heptose epimerase | ADP-D-glycero-D-manno-heptose => ADP-L-glycero-D-manno-heptose | cytoplasm | 5.1.3.20 | fig|222.366.peg.1705 | -
Heptosyltransferase III (LPS core synthesis) | ADP-L-glycero-D-manno-heptose + Phospho-heptosyl-heptosyl-kdo2-lipidA => Heptosyl-phospho-heptosyl-heptosyl-kdo2-lipidA + H+ + ADP | cytoplasm | - | fig|222.366.peg.1290 | -

Genes: fig|222.366.peg.1291, fig|222.366.peg.1554, fig|222.366.peg.4539, fig|222.366.peg.926, fig|222.366.peg.929, fig|222.366.peg.4506, fig|222.366.peg.4507, fig|222.366.peg.3590, fig|222.366.peg.1705, fig|222.366.peg.5520, fig|222.366.peg.1704, fig|222.366.peg.834, fig|222.366.peg.4045, fig|222.366.peg.4542, fig|222.366.peg.3518, fig|222.366.peg.4540, fig|222.366.peg.3530, fig|222.366.peg.5322, fig|222.366.peg.5313, fig|222.366.peg.5320, fig|222.366.peg.5208, fig|222.366.peg.4489, fig|222.366.peg.2720, fig|222.366.peg.1290, fig|222.366.peg.3306, fig|222.366.peg.4048, fig|222.366.peg.4047, fig|222.366.peg.3792, fig|222.366.peg.2566, fig|222.366.peg.4046, fig|222.366.peg.3578, fig|222.366.peg.1793, fig|222.366.peg.1129, fig|222.366.peg.4409, fig|222.366.peg.3182

Subsystem: Lipopolysaccharide Biosynthesis / Recycling